Pathway: Styrene degradation - Lacticaseibacillus paracasei Zhang
KEGG pathway lcz00643
Organism: Lacticaseibacillus paracasei Zhang (Prokaryotes > Bacteria > Bacilli > Lacticaseibacillus)
Genes are placed on KEGG's reference pathway by orthology. The organism may not use every step.
Class: Metabolism > Xenobiotics biodegradation and metabolism

Reactions
- Acrylamide => Acrylic acid. Acrylic acid + Ammonia <=> Acrylamide + H2O (R05551, EC 3.5.1.4). Catalysed by amidase: LCAZH_2253.
- 3-Vinylcatechol => 2-Hydroxy-6-oxoocta-2,4,7-trienoate. 3-Vinylcatechol + Oxygen <=> 2-Hydroxy-6-oxoocta-2,4,7-trienoate (R05404, EC 1.13.11.2). Catalysed by catechol 2,3-dioxygenase: LCAZH_1139.
- 2-Phenylacetamide => Phenylacetic acid. 2-Phenylacetamide + H2O <=> Phenylacetic acid + Ammonia (R02540, EC 3.5.1.4). Catalysed by amidase: LCAZH_2253.
